One subsystem of AGORA2 Clostridium culturomicsense CL 6, a genome-scale metabolic model of Clostridium culturomicsense CL 6, version 2.01: 8 reactions and 4 genes.

1. acetyl-CoA C-acyltransferase (butanoyl-CoA) (r), EC 2.3.1.16
   Acetyl-CoA + Butanoyl-CoA <=> 3-Oxohexanoyl-CoA + Coenzyme A  (cytosol)
   Genes: Clostridium_culturomicsense_CL_6.RAST.CDS.1455 or Clostridium_culturomicsense_CL_6.RAST.CDS.1455

2. acetyl-CoA C-acyltransferase (hexanoyl-CoA) (r), EC 2.3.1.16
   Acetyl-CoA + Hexanoyl-CoA (n-C6:0CoA) <=> 3-Oxooctanoyl-CoA + Coenzyme A  (cytosol)
   Genes: Clostridium_culturomicsense_CL_6.RAST.CDS.1455

3. acetyl-CoA C-acyltransferase (octanoyl-CoA) (r), EC 2.3.1.16
   Acetyl-CoA + Octanoyl-CoA (n-C8:0CoA) <=> 3-Oxodecanoyl-CoA + Coenzyme A  (cytosol)
   Genes: Clostridium_culturomicsense_CL_6.RAST.CDS.1455

4. acetyl-CoA C-acyltransferase (decanoyl-CoA) (r), EC 2.3.1.16
   Acetyl-CoA + Decanoyl-CoA (n-C10:0CoA) <=> 3-Oxododecanoyl-CoA + Coenzyme A  (cytosol)
   Genes: Clostridium_culturomicsense_CL_6.RAST.CDS.1455

5. acetyl-CoA C-acyltransferase (dodecanoyl-CoA) (r), EC 2.3.1.16
   Acetyl-CoA + Dodecanoyl-CoA (n-C12:0CoA) <=> 3-Oxotetradecanoyl-CoA + Coenzyme A  (cytosol)
   Genes: Clostridium_culturomicsense_CL_6.RAST.CDS.1455

6. acetyl-CoA C-acyltransferase (tetradecanoyl-CoA) (r), EC 2.3.1.16
   Acetyl-CoA + Tetradecanoyl-CoA (n-C14:0CoA) <=> 3-oxopalmitoyl-CoA(4-) + Coenzyme A  (cytosol)
   Genes: Clostridium_culturomicsense_CL_6.RAST.CDS.1455

7. Acetyl Coenzyme A Acp Transacylase, EC 2.3.1.38
   acyl carrier protein + Acetyl-CoA <=> Acetyl-ACP + Coenzyme A  (cytosol)
   Genes: Clostridium_culturomicsense_CL_6.RAST.CDS.152 and Clostridium_culturomicsense_CL_6.RAST.CDS.157

8. Malonyl Coenzyme A-Acp Transacylase, EC 2.3.1.85
   acyl carrier protein + Malonyl-CoA <=> Coenzyme A + Malonyl-[acyl-carrier protein]  (cytosol)
   Genes: Clostridium_culturomicsense_CL_6.RAST.CDS.155

Genes: Clostridium_culturomicsense_CL_6.RAST.CDS.1455, Clostridium_culturomicsense_CL_6.RAST.CDS.152, Clostridium_culturomicsense_CL_6.RAST.CDS.157, Clostridium_culturomicsense_CL_6.RAST.CDS.155

Subsystem: Fatty acid oxidation